No description (dengxiao01/model_contorl): Reactions with no subsystem (part 1 of 3)
Organism: Caenorhabditis elegans
391 reactions and 583 genes.

1. mnxr01
   PMF ⇌ H(+)  (generic compartment 2)
   Genes: none (spontaneous)

2. mnxr102010, EC 1.11.1.6, 1.14.13.225, 1.3.1.95, 1.6.3.1, 1.6.3.3, 1.6.99.3
   NADH + H(+) + O2 ⇌ H2O2 + NAD(+)  (generic compartment 1)
   Genes: bli-3;F56C11.1

3. mnxr114311, EC 1.14.19.21
   NADH + H(+) + cholesterol + O2 ⇌ 7-dehydrocholesterol + NAD(+) + 2 H2O  (generic compartment 1)
   Genes: daf-36;C12D8.5

4. mnxr114312, EC 1.14.19.21
   H(+) + cholesterol + O2 + NADPH ⇌ NADP(+) + 7-dehydrocholesterol + 2 H2O  (generic compartment 1)
   Genes: daf-36;C12D8.5

5. mnxr165667, EC 1.3.1.93
   NADP(+) + a very-long-chain 2,3-saturated fatty acyl-CoA ⇌ NADPH + a very-long-chain (2E)-enoyl-CoA  (generic compartment 1)
   Genes: art-1;C15F1.6

6. mnxr168743, EC 4.2.1.134
   a (3R)-3-hydroxyacyl-CoA ⇌ a very-long-chain (2E)-enoyl-CoA + H2O  (generic compartment 1)
   Genes: hpo-8;T15B7.2

7. mnxr166012, EC 1.1.1.184, 1.1.1.2
   NADP(+) + a secondary alcohol ⇌ a ketone + NADPH  (generic compartment 1)
   Genes: dhrs-4;F54F3.4

8. mnxr165428, EC 1.1.1.1
   NADH + a ketone ⇌ a secondary alcohol + NAD(+)  (generic compartment 1)
   Genes: sodh-1;K12G11.3 or sodh-2;K12G11.4 or adh-5 or dhs-3;T02E1.5

9. mnxr145204, EC 1.1.1.31
   NADH + H(+) + 2-methyl-3-oxopropanoate ⇌ 3-hydroxy-2-methylpropanoate + NAD(+)  (generic compartment 1)
   Genes: B0250.5

10. mnxr148054, EC 1.1.1.145
   NADH + a 3-oxo-Delta(5)-steroid ⇌ a 3beta-hydroxy-Delta(5)-steroid + NAD(+)  (generic compartment 1)
   Genes: hsd-1;Y6B3B.11

11. mnxr165427, EC 1.1.1.1, 1.1.1.71
   NADH + an aldehyde ⇌ a primary alcohol + NAD(+)  (generic compartment 1)
   Genes: sodh-1;K12G11.3 or sodh-2;K12G11.4 or adh-5 or dhs-3;T02E1.5

12. mnxr165699, EC 1.8.1.4
   (R)-N(6)-lipoyl-L-lysyl-[protein] + NADH ⇌ (R)-N(6)-dihydrolipoyl-L-lysyl-[protein] + NAD(+)  (generic compartment 1)
   Genes: dld-1;LLC1.3

13. mnxr165815, EC 2.8.1.8
   2 oxidized [2Fe-2S]-[ferredoxin] + [[Fe-S] cluster scaffold protein carrying a second [4Fe-4S](2+) cluster] + N(6)-octanoyl-L-lysyl-[protein] + 2 (S)-S-adenosyl-L-methionine ⇌ 2 reduced [2Fe-2S]-[ferredoxin] + (R)-N(6)-dihydrolipoyl-L-lysyl-[protein] + [[Fe-S] cluster scaffold protein] + 2 5'-deoxyadenosine + 2 hydrogen sulfide + 4 Fe(3+) + 2 L-methionine  (generic compartment 1)
   Genes: lias-1

14. mnxr166088
   2 oxidized [2Fe-2S]-[ferredoxin] + 3,4-dihydroxy-5-all-trans-hexaprenylbenzoate + H2O ⇌ 2 reduced [2Fe-2S]-[ferredoxin] + 4-hydroxy-3-all-trans-hexaprenylbenzoate + O2  (generic compartment 1)
   Genes: coq-6;K07B1.2

15. mnxr165845, EC 2.3.1.12
   (R)-N(6)-dihydrolipoyl-L-lysyl-[protein] + acetyl-CoA ⇌ (R)-N(6)-(S(8)-acetyldihydrolipoyl)-L-lysyl-[protein] + CoA  (generic compartment 1)
   Genes: dlat-1;F23B12.5

16. mnxr165982, EC 2.3.1.168
   (R)-N(6)-dihydrolipoyl-L-lysyl-[protein] + 2-methylpropanoyl-CoA ⇌ (R)-N(6)-(S(8)-2-methylpropanoyldihydrolipoyl)-L-lysyl-[protein] + CoA  (generic compartment 1)
   Genes: dbt-1;ZK669.4

17. mnxr167260, EC 2.8.4.5
   N(6)-L-threonylcarbamoyladenosine(37) in tRNA + [sulfur carrier]-SH + 2 (S)-S-adenosyl-L-methionine + AH2 ⇌ 2-methylsulfanyl-N(6)-L-threonylcarbamoyladenosine(37) in tRNA + [sulfur carrier]-H + S-adenosyl-L-homocysteine + 5'-deoxyadenosine + A + L-methionine  (generic compartment 1)
   Genes: Y92H12BL.1

18. mnxr165386
   L-lysyl-[histone] + (S)-S-adenosyl-L-methionine ⇌ N(6)-methyl-L-lysyl-[histone] + S-adenosyl-L-homocysteine  (generic compartment 1)
   Genes: lin-59;T12F5.4 or met-2;R05D3.11 or set-23;Y41D4B.12 or set-9;F15E6.1

19. mnxr165549, EC 2.1.1.77
   [protein]-L-beta-isoaspartate alpha-methyl ester + S-adenosyl-L-homocysteine ⇌ [protein]-L-beta-isoaspartate + (S)-S-adenosyl-L-methionine  (generic compartment 1)
   Genes: pcm-1;C10F3.5

20. mnxr165712, EC 2.1.1.72
   a 2'-deoxyadenosine in DNA + (S)-S-adenosyl-L-methionine ⇌ an N(6)-methyl-2'-deoxyadenosine in DNA + S-adenosyl-L-homocysteine  (generic compartment 1)
   Genes: damt-1;C18A3.1

21. mnxr169377, EC 1.14.11.51
   a 2'-deoxyadenosine in DNA + CO2 + succinate + formaldehyde ⇌ an N(6)-methyl-2'-deoxyadenosine in DNA + 2-oxoglutarate + O2  (generic compartment 1)
   Genes: nmad-1;F09F7.7

22. mnxr108031, EC 1.1.99.24
   (S)-3-hydroxybutanoate + 2-oxoglutarate ⇌ acetoacetate + (R)-2-hydroxyglutarate  (generic compartment 1)
   Genes: hphd-1;Y38F1A.6

23. mnxr118607, EC 1.1.99.24
   succinate semialdehyde + (R)-2-hydroxyglutarate ⇌ 2-oxoglutarate + 4-hydroxybutanoate  (generic compartment 1)
   Genes: hphd-1;Y38F1A.6

24. mnxr165515, EC 1.2.4.2
   [dihydrolipoyllysine-residue succinyltransferase]-(R)-N(6)-lipoyl-L-lysine + 2-oxoglutarate ⇌ [dihydrolipoyllysine-residue succinyltransferase]-(R)-N(6)-(S(8)-succinyldihydrolipoyl)-L-lysine + CO2  (generic compartment 1)
   Genes: ogdh-2;ZK836.2 or ogdh-1;T22B11.5

25. mnxr165813, EC 1.14.11.4
   L-lysyl-[collagen] + 2-oxoglutarate + O2 ⇌ (5R)-5-hydroxy-L-lysyl-[collagen] + CO2 + succinate  (generic compartment 1)
   Genes: let-268;F52H3.1

26. mnxr165542, EC 2.4.1.50
   (5R)-5-hydroxy-L-lysyl-[collagen] + UDP-alpha-D-galactose ⇌ (5R)-5-O-(beta-D-galactosyl)-5-hydroxy-L-lysyl-[collagen] + UDP  (generic compartment 1)
   Genes: let-268;F52H3.1

27. mnxr165540, EC 2.4.1.66
   (5R)-5-O-(beta-D-galactosyl)-5-hydroxy-L-lysyl-[collagen] + UDP-alpha-D-glucose ⇌ (5R)-5-O-[alpha-D-glucosyl-(1->2)-beta-D-galactosyl]-5-hydroxy-L-lysyl-[collagen] + UDP  (generic compartment 1)
   Genes: let-268;F52H3.1

28. mnxr165987, EC 1.14.11.2
   L-prolyl-[collagen] + 2-oxoglutarate + O2 ⇌ trans-4-hydroxy-L-prolyl-[collagen] + CO2 + succinate  (generic compartment 1)
   Genes: dpy-18;phy-1;Y47D3B.10 or phy-2;F35G2.4

29. mnxr166360, EC 2.8.3.5
   succinyl-CoA + a 3-oxo acid ⇌ succinate + a 3-oxoacyl-CoA  (generic compartment 1)
   Genes: C05C10.3

30. mnxr167828, EC 1.3.5.1, 1.3.5.4
   succinate + a quinone ⇌ a quinol + fumarate  (generic compartment 1)
   Genes: sdha-1;C03G5.1/D2021.3 or sdhb-1;tag-55;F42A8.2

31. mnxr165992, EC 1.1.5.3
   a quinol + dihydroxyacetone phosphate ⇌ sn-glycerol 3-phosphate + a quinone  (generic compartment 1)
   Genes: gpdh-3;T25G3.4

32. mnxr165727, EC 2.3.1.15
   sn-glycerol 3-phosphate + an acyl-CoA ⇌ CoA + a 1-acyl-sn-glycero-3-phosphate  (generic compartment 1)
   Genes: acl-6;F08F3.2

33. mnxr166040, EC 2.3.1.51
   a 1,2-diacyl-sn-glycero-3-phosphate + CoA ⇌ a 1-acyl-sn-glycero-3-phosphate + an acyl-CoA  (generic compartment 1)
   Genes: acl-12;C01C10.3 or acl-1;F59F4.4 or acl-2;T06E8.1

34. mnxr165568, EC 2.3.1.23
   a 1,2-diacyl-sn-glycero-3-phosphocholine + CoA ⇌ a 1-acyl-sn-glycero-3-phosphocholine + an acyl-CoA  (generic compartment 1)
   Genes: mboa-6;R155.1

35. mnxr165760, EC 3.1.1.4
   a 1,2-diacyl-sn-glycero-3-phosphocholine + H2O ⇌ a 1-acyl-sn-glycero-3-phosphocholine + a fatty acid  (generic compartment 1)
   Genes: ipla-1;M03A1.6 or ipla-2;F47A4.5

36. mnxr165506, EC 3.1.1.3, 3.1.1.34, 3.1.1.79
   a fatty acid + a diacylglycerol ⇌ a triacylglycerol + H2O  (generic compartment 1)
   Genes: lipl-4;K04A8.5 or atgl-1;C05D11.7

37. mnxr166111, EC 3.5.1.23
   an N-acylsphing-4-enine + H2O ⇌ sphing-4-enine + a fatty acid  (generic compartment 1)
   Genes: W02F12.2 or asah-1;K11D2.2 or asah-2;F27E5.1

38. mnxr166299, EC 2.3.1.24
   an N-acylsphing-4-enine + CoA ⇌ sphing-4-enine + a fatty acyl-CoA  (generic compartment 1)
   Genes: hyl-1;C09G4.1 or hyl-2;K02G10.6 or lagr-1;Y6B3B.10

39. mnxr166981
   CoA + N-acyl-15-methylhexadecasphinganine ⇌ a fatty acyl-CoA + 15-methylhexadecasphinganine  (generic compartment 1)
   Genes: hyl-1;C09G4.1 or hyl-2;K02G10.6

40. mnxr166999
   an N-acylsphinganine + CoA ⇌ a fatty acyl-CoA + sphinganine  (generic compartment 1)
   Genes: hyl-1;C09G4.1

41. mnxr166865, EC 2.3.1.297
   hexacosanoyl-CoA + sphinganine ⇌ H(+) + N-hexacosanoylsphinganine + CoA  (generic compartment 1)
   Genes: hyl-1;C09G4.1

42. mnxr167177, EC 2.3.1.297
   H(+) + N-docosanoylsphinganine + CoA ⇌ docosanoyl-CoA + sphinganine  (generic compartment 1)
   Genes: hyl-2;K02G10.6

43. mnxr167180
   eicosanoyl-CoA + sphinganine ⇌ H(+) + N-eicosanoylsphinganine + CoA  (generic compartment 1)
   Genes: hyl-2;K02G10.6

44. mnxr167182, EC 2.3.1.24
   tetradecanoyl-CoA + sphinganine ⇌ H(+) + N-(tetradecanoyl)-sphinganine + CoA  (generic compartment 1)
   Genes: hyl-1;C09G4.1 or hyl-2;K02G10.6

45. mnxr168133, EC 3.1.1.111
   a 1,2-diacyl-sn-glycero-3-phospho-L-serine + H2O ⇌ a 2-acyl-sn-glycero-3-phospho-L-serine + a fatty acid  (generic compartment 1)
   Genes: ipla-1;M03A1.6

46. mnxr166159, EC 2.3.1.16
   acetyl-CoA + an acyl-CoA ⇌ CoA + a 3-oxoacyl-CoA  (generic compartment 1)
   Genes: hadb-1

47. mnxr166208, EC 1.1.1.35
   NADH + a 3-oxoacyl-CoA ⇌ a (3S)-3-hydroxyacyl-CoA + NAD(+)  (generic compartment 1)
   Genes: F54C8.1 or B0272.3

48. mnxr165778, EC 4.2.1.17
   a (2E)-enoyl-CoA + H2O ⇌ a (3S)-3-hydroxyacyl-CoA  (generic compartment 1)
   Genes: ech-6;T05G5.6

49. mnxr165784, EC 1.2.1.3, 1.2.1.5
   NADH + a carboxylate ⇌ an aldehyde + NAD(+) + H2O  (generic compartment 1)
   Genes: alh-9;F01F1.6

50. mnxr165832, EC 1.2.3.1
   an aldehyde + O2 + H2O ⇌ H2O2 + a carboxylate  (generic compartment 1)
   Genes: gad-3;B0222.9

51. mnxr166130, EC 3.1.1.1
   a nucleoside 2',3'-cyclic phosphate + H2O ⇌ a ribonucleoside + a carboxylate  (generic compartment 1)
   Genes: ges-1;R12A1.4 or cest-33

52. mnxr165521, EC 3.2.1.51
   alpha-L-fucose + a ribonucleoside ⇌ an alpha-L-fucoside + H2O  (generic compartment 1)
   Genes: W03G11.3

53. mnxr165698, EC 3.1.3.1, 3.1.3.2
   a phosphate monoester + H2O ⇌ a ribonucleoside + phosphate  (generic compartment 1)
   Genes: acp-1;ZK563.6 or pho-10;C05C10.1 or pho-11;C05C10.4 or pho-1;EGAP2.3 or pho-5;B0361.7 or F26C11.1

54. mnxr171840, EC 1.11.1.24
   [thioredoxin]-dithiol + a hydroperoxide ⇌ [thioredoxin]-disulfide + a ribonucleoside + H2O  (generic compartment 1)
   Genes: prdx-2;prx2;tag-56;F09E5.15 or prdx-3;R07E5.2

55. mnxr166087, EC 1.8.1.9
   [thioredoxin]-dithiol + NADP(+) ⇌ [thioredoxin]-disulfide + NADPH  (generic compartment 1)
   Genes: selt-1.1;C35C5.3 or selt-1.2;F28H7.4 or trxr-1;C06G3.7

56. mnxr166263, EC 1.17.4.1
   [thioredoxin]-dithiol + a ribonucleoside 5'-diphosphate ⇌ [thioredoxin]-disulfide + a 2'-deoxyribonucleoside 5'-diphosphate + H2O  (generic compartment 1)
   Genes: rnr-1;T23G5.1 or rnr-2;C03C10.3

57. mnxr166328, EC 1.8.4.12
   [thioredoxin]-dithiol + L-methionyl-(R)-S-oxide-[protein] ⇌ [thioredoxin]-disulfide + L-methionyl-[protein] + H2O  (generic compartment 1)
   Genes: F44E2.6

58. mnxr167061
   NADH + H(+) + 5alpha-cholest-7-en-3-one ⇌ 5alpha-cholest-7-en-3beta-ol + NAD(+)  (generic compartment 1)
   Genes: dhs-16;C10F3.2

59. mnxr168371, EC 2.3.1.286
   N(6)-acetyl-L-lysyl-[protein] + NAD(+) + H2O ⇌ L-lysyl-[protein] + nicotinamide + 2''-O-acetyl-ADP-D-ribose  (generic compartment 1)
   Genes: sir-2.4;C06A5.11 or sir-2.1;R11A8.4 or sir-2.2;F46G10.7 or sir-2.3;F46G10.3

60. mnxr168774, EC 2.3.1.48
   N(6)-acetyl-L-lysyl-[protein] + CoA ⇌ L-lysyl-[protein] + acetyl-CoA  (generic compartment 1)
   Genes: cbp-1;R10E11.1 or mys-1;VC5.4

61. mnxr170231
   N(6),N(6),N(6)-trimethyl-L-lysyl-[protein] + 3 S-adenosyl-L-homocysteine ⇌ L-lysyl-[protein] + 3 (S)-S-adenosyl-L-methionine  (generic compartment 1)
   Genes: Y39A1A.21

62. mnxr166307, EC 1.16.1.8
   2 [methionine synthase]-methylcob(III)alamin + 2 S-adenosyl-L-homocysteine + NADP(+) ⇌ 2 [methionine synthase]-cob(II)alamin + 2 (S)-S-adenosyl-L-methionine + NADPH  (generic compartment 1)
   Genes: mtrr-1;tag-165;C01G6.6

63. mnxr166539, EC 2.1.1.201
   a 2-methoxy-6-all-trans-polyprenyl-1,4-benzoquinol + (S)-S-adenosyl-L-methionine ⇌ a 6-methoxy-3-methyl-2-all-trans-polyprenyl-1,4-benzoquinol + S-adenosyl-L-homocysteine  (generic compartment 1)
   Genes: coq-5;ZK652.9

64. mnxr169580, EC 1.14.99.60
   a 6-methoxy-3-methyl-2-all-trans-polyprenyl-1,4-benzoquinol + AH2 + O2 ⇌ a 3-demethylubiquinol + A + H2O  (generic compartment 1)
   Genes: clk-1;ZC395.2

65. mnxr165646, EC 1.14.99.29
   [eIF5A protein]-deoxyhypusine + AH2 + O2 ⇌ [eIF5A protein]-hypusine + A + H2O  (generic compartment 1)
   Genes: dohh-1;tag-242;C14A4.1

66. mnxr168196, EC 2.8.1.9
   Mo-molybdopterin + AH2 + L-cysteine ⇌ L-alanine + A + thio-Mo-molybdopterin + H2O  (generic compartment 1)
   Genes: mocs-1;R03A10.3

67. mnxr165537, EC 6.1.1.7
   tRNA(Ala) + L-alanine + ATP ⇌ diphosphate + AMP + L-Alanyl-tRNA(Ala)  (generic compartment 1)
   Genes: aars-2;ars-2;F28H1.3 or aars-1;alas;ars-1;W02B12.6

68. mnxr168984, EC 2.8.1.14
   L-cysteinyl-[protein] + 5-taurinomethyl-2-thiouridine(34) in tRNA + diphosphate + A + AMP ⇌ S-sulfanyl-L-cysteinyl-[protein] + 5-taurinomethyluridine(34) in tRNA + AH2 + ATP  (generic compartment 1)
   Genes: mttu-1;B0035.16

69. mnxr169250, EC 2.8.1.11
   S-sulfanyl-L-cysteinyl-[cysteine desulfurase] + [molybdopterin-synthase sulfur-carrier protein]-C-terminal Gly-Gly-AMP + AH2 ⇌ L-cysteinyl-[cysteine desulfurase] + [molybdopterin-synthase sulfur-carrier protein]-C-terminal Gly-NH-CH2-C(O)SH + A + AMP  (generic compartment 1)
   Genes: moc-3;uba-4;F42G8.6

70. mnxr169382, EC 4.1.99.22
   (8S)-3',8-cyclo-7,8-dihydroguanosine 5'-triphosphate + 5'-deoxyadenosine + A + L-methionine ⇌ (S)-S-adenosyl-L-methionine + GTP + AH2  (generic compartment 1)
   Genes: moc-5;F49E2.1

71. mnxr167062
   (S)-S-adenosyl-L-methionine + 5alpha-cholest-7-en-3-one ⇌ S-adenosyl-L-homocysteine + H(+) + 4alpha-methyl-5alpha-cholest-7-en-3-one  (generic compartment 1)
   Genes: strm-1;H14E04.1

72. mnxr167225, EC 2.1.1.228
   guanosine(37) in tRNA + (S)-S-adenosyl-L-methionine ⇌ N(1)-methylguanosine(37) in tRNA + S-adenosyl-L-homocysteine  (generic compartment 1)
   Genes: C53A5.17

73. mnxr167392, EC 2.1.1.n8
   small RNA 3'-end nucleotide + (S)-S-adenosyl-L-methionine ⇌ small RNA 3'-end 2'-O-methylnucleotide + S-adenosyl-L-homocysteine  (generic compartment 1)
   Genes: henn-1;C02F5.6

74. mnxr168172, EC 2.1.1.205
   cytidine(32)/guanosine(34) in tRNA + 2 (S)-S-adenosyl-L-methionine ⇌ 2'-O-methylcytidine(32)/2'-O-methylguanosine(34) in tRNA + 2 S-adenosyl-L-homocysteine  (generic compartment 1)
   Genes: R74.7

75. mnxr168206, EC 2.1.1.33
   N(7)-methylguanosine(46) in tRNA + S-adenosyl-L-homocysteine ⇌ guanosine(46) in tRNA + (S)-S-adenosyl-L-methionine  (generic compartment 1)
   Genes: metl-1;W02B12.10

76. mnxr167204, EC 2.5.1.108
   L-histidyl-[translation elongation factor 2] + (S)-S-adenosyl-L-methionine ⇌ 2-[(3S)-amino-3-carboxypropyl]-L-histidyl-[translation elongation factor 2] + S-methyl-5'-thioadenosine  (generic compartment 1)
   Genes: dph-1;C14B1.5 or dph-2;C09G5.2

77. mnxr168223, EC 2.1.1.183
   adenosine(1779)/adenosine(1780) in 18S rRNA + 4 (S)-S-adenosyl-L-methionine ⇌ N(6)-dimethyladenosine(1779)/N(6)-dimethyladenosine(1780) in 18S rRNA + 4 S-adenosyl-L-homocysteine  (generic compartment 1)
   Genes: E02H1.1

78. mnxr168269, EC 2.1.1.211
   uridine(44) in tRNA(Ser) + (S)-S-adenosyl-L-methionine ⇌ 2'-O-methyluridine(44) in tRNA(Ser) + S-adenosyl-L-homocysteine  (generic compartment 1)
   Genes: C23G10.7

79. mnxr168277, EC 2.1.1.216
   guanosine(26) in tRNA + 2 (S)-S-adenosyl-L-methionine ⇌ N(2)-dimethylguanosine(26) in tRNA + 2 S-adenosyl-L-homocysteine  (generic compartment 1)
   Genes: trm-1;trm1;ZC376.5

80. mnxr168923, EC 2.1.1.260
   a pseudouridine in 16S/18S rRNA + (S)-S-adenosyl-L-methionine ⇌ an N(1)-methylpseudouridine in 16S/18S rRNA + S-adenosyl-L-homocysteine  (generic compartment 1)
   Genes: emg-1

81. mnxr169139, EC 2.1.1.319
   L-arginyl-[protein] + 2 (S)-S-adenosyl-L-methionine ⇌ N(omega),N(omega)-dimethyl-L-arginyl-[protein] + 2 S-adenosyl-L-homocysteine  (generic compartment 1)
   Genes: prmt-1;epg-11;Y113G7B.17

82. mnxr169142, EC 2.1.1.320
   L-arginyl-[protein] + 2 (S)-S-adenosyl-L-methionine ⇌ N(omega),N(omega)'-dimethyl-L-arginyl-[protein] + 2 S-adenosyl-L-homocysteine  (generic compartment 1)
   Genes: prmt-5;tag-251;C34E10.5 or nuaf-7

83. mnxr169239, EC 2.1.1.233
   [phosphatase 2A protein]-C-terminal L-leucine + (S)-S-adenosyl-L-methionine ⇌ [phosphatase 2A protein]-C-terminal L-leucine methyl ester + S-adenosyl-L-homocysteine  (generic compartment 1)
   Genes: lcmt-1;B0285.4

84. mnxr169240, EC 3.1.1.89
   [phosphatase 2A protein]-C-terminal L-leucine + methanol ⇌ [phosphatase 2A protein]-C-terminal L-leucine methyl ester + H2O  (generic compartment 1)
   Genes: B0464.9

85. mnxr169579
   L-glutaminyl-[histone H2A] + (S)-S-adenosyl-L-methionine ⇌ N(5)-methyl-L-glutaminyl-[histone H2A] + S-adenosyl-L-homocysteine  (generic compartment 1)
   Genes: fib-1;T01C3.7

86. mnxr169930, EC 2.1.1.346
   adenosine in U6 snRNA + (S)-S-adenosyl-L-methionine ⇌ N(6)-methyladenosine in U6 snRNA + S-adenosyl-L-homocysteine  (generic compartment 1)
   Genes: mett-10;ZK1128.2

87. mnxr170222
   a 2'-O-methyluridine in rRNA + S-adenosyl-L-homocysteine ⇌ a uridine in rRNA + (S)-S-adenosyl-L-methionine  (generic compartment 1)
   Genes: F45G2.9

88. mnxr170345, EC 2.1.1.244
   N-terminal L-alanyl-L-prolyl-L-lysyl-[protein] + 3 (S)-S-adenosyl-L-methionine ⇌ N-terminal N,N,N-trimethyl-L-alanyl-L-prolyl-L-lysyl-[protein] + 3 S-adenosyl-L-homocysteine  (generic compartment 1)
   Genes: homt-1;Y74C9A.3

89. mnxr170348, EC 2.1.1.244
   N-terminal L-seryl-L-prolyl-L-lysyl-[protein] + 3 (S)-S-adenosyl-L-methionine ⇌ N-terminal N,N,N-trimethyl-L-seryl-L-prolyl-L-lysyl-[protein] + 3 S-adenosyl-L-homocysteine  (generic compartment 1)
   Genes: homt-1;Y74C9A.3

90. mnxr170351, EC 2.1.1.244
   N-terminal L-prolyl-L-prolyl-L-lysyl-[protein] + 2 (S)-S-adenosyl-L-methionine ⇌ N-terminal N,N-dimethyl-L-prolyl-L-prolyl-L-lysyl-[protein] + 2 S-adenosyl-L-homocysteine  (generic compartment 1)
   Genes: homt-1;Y74C9A.3

91. mnxr171472, EC 2.1.1.364
   N(6)-methyl-L-lysyl(4)-[histone H3] + S-adenosyl-L-homocysteine ⇌ L-lysyl(4)-[histone H3] + (S)-S-adenosyl-L-methionine  (generic compartment 1)
   Genes: set-17;T21B10.5

92. mnxr171458, EC 1.14.11.67
   N(6),N(6),N(6)-trimethyl-L-lysyl(4)-[histone H3] + 3 2-oxoglutarate + 3 O2 ⇌ L-lysyl(4)-[histone H3] + 3 CO2 + 3 succinate + 3 formaldehyde  (generic compartment 1)
   Genes: rbr-2;ZK593.4

93. mnxr168107, EC 1.14.11.27
   L-lysyl(36)-[histone H3] + 2 CO2 + 2 succinate + 2 formaldehyde ⇌ N(6),N(6)-dimethyl-L-lysyl(36)-[histone H3] + 2 2-oxoglutarate + 2 O2  (generic compartment 1)
   Genes: jhdm-1;T26A5.5 or jmjc-1;T28F2.4

94. mnxr171483, EC 2.1.1.357
   L-lysyl(36)-[histone H3] + 2 (S)-S-adenosyl-L-methionine ⇌ N(6),N(6)-dimethyl-L-lysyl(36)-[histone H3] + 2 S-adenosyl-L-homocysteine  (generic compartment 1)
   Genes: mes-4;Y2H9A.1

95. mnxr171473
   N(6),N(6)-dimethyl-L-lysyl(4)-[histone H3] + S-adenosyl-L-homocysteine ⇌ N(6)-methyl-L-lysyl(4)-[histone H3] + (S)-S-adenosyl-L-methionine  (generic compartment 1)
   Genes: set-17;T21B10.5 or set-2;C26E6.9

96. mnxr171474
   N(6),N(6),N(6)-trimethyl-L-lysyl(4)-[histone H3] + S-adenosyl-L-homocysteine ⇌ N(6),N(6)-dimethyl-L-lysyl(4)-[histone H3] + (S)-S-adenosyl-L-methionine  (generic compartment 1)
   Genes: set-2;C26E6.9

97. mnxr171475, EC 2.1.1.355
   N(6),N(6),N(6)-trimethyl-L-lysyl(9)-[histone H3] + 3 S-adenosyl-L-homocysteine ⇌ L-lysyl(9)-[histone H3] + 3 (S)-S-adenosyl-L-methionine  (generic compartment 1)
   Genes: set-26;Y51H4A.12

98. mnxr171476, EC 2.1.1.367
   N(6)-methyl-L-lysyl(9)-[histone H3] + S-adenosyl-L-homocysteine ⇌ L-lysyl(9)-[histone H3] + (S)-S-adenosyl-L-methionine  (generic compartment 1)
   Genes: met-2;R05D3.11

99. mnxr171477
   N(6),N(6)-dimethyl-L-lysyl(9)-[histone H3] + S-adenosyl-L-homocysteine ⇌ N(6)-methyl-L-lysyl(9)-[histone H3] + (S)-S-adenosyl-L-methionine  (generic compartment 1)
   Genes: met-2;R05D3.11 or set-25;Y43F4B.3 or set-6;C49F5.2

100. mnxr171456, EC 1.14.11.66
   N(6),N(6),N(6)-trimethyl-L-lysyl(9)-[histone H3] + 2 2-oxoglutarate + 2 O2 ⇌ N(6)-methyl-L-lysyl(9)-[histone H3] + 2 CO2 + 2 succinate + 2 formaldehyde  (generic compartment 1)
   Genes: jmjd-2;Y48B6A.11

101. mnxr169208, EC 1.14.11.29
   L-prolyl-[hypoxia-inducible factor alpha subunit] + 2-oxoglutarate + O2 ⇌ trans-4-hydroxy-L-prolyl-[hypoxia-inducible factor alpha subunit] + CO2 + succinate  (generic compartment 1)
   Genes: egl-9;F22E12.4

102. mnxr171465, EC 1.14.11.69
   N(6),N(6),N(6)-trimethyl-L-lysyl(36)-[histone H3] + 2 2-oxoglutarate + 2 O2 ⇌ N(6)-methyl-L-lysyl(36)-[histone H3] + 2 CO2 + 2 succinate + 2 formaldehyde  (generic compartment 1)
   Genes: jmjd-2;Y48B6A.11

103. mnxr171478, EC 2.1.1.366
   N(6),N(6),N(6)-trimethyl-L-lysyl(9)-[histone H3] + S-adenosyl-L-homocysteine ⇌ N(6),N(6)-dimethyl-L-lysyl(9)-[histone H3] + (S)-S-adenosyl-L-methionine  (generic compartment 1)
   Genes: set-25;Y43F4B.3 or set-6;C49F5.2

104. mnxr171479, EC 2.1.1.356
   N(6),N(6),N(6)-trimethyl-L-lysyl(27)-[histone H3] + 3 S-adenosyl-L-homocysteine ⇌ L-lysyl(27)-[histone H3] + 3 (S)-S-adenosyl-L-methionine  (generic compartment 1)
   Genes: mes-2;R06A4.7

105. mnxr171488, EC 2.1.1.360
   L-lysyl(79)-[histone H3] + 3 (S)-S-adenosyl-L-methionine ⇌ N(6),N(6),N(6)-trimethyl-L-lysyl(79)-[histone H3] + 3 S-adenosyl-L-homocysteine  (generic compartment 1)
   Genes: dot-1.1;Y39G10AR.18

106. mnxr171492, EC 2.1.1.361
   L-lysyl(20)-[histone H4] + (S)-S-adenosyl-L-methionine ⇌ N(6)-methyl-L-lysyl(20)-[histone H4] + S-adenosyl-L-homocysteine  (generic compartment 1)
   Genes: set-1;T26A5.7

107. mnxr171493, EC 2.1.1.362
   N(6)-methyl-L-lysyl(20)-[histone H4] + (S)-S-adenosyl-L-methionine ⇌ N(6),N(6)-dimethyl-L-lysyl(20)-[histone H4] + S-adenosyl-L-homocysteine  (generic compartment 1)
   Genes: set-4;tag-337;C32D5.5

108. mnxr171734
   N(6),N(6)-dimethyl-L-lysyl(20)-[histone H4] + (S)-S-adenosyl-L-methionine ⇌ N(6),N(6),N(6)-trimethyl-L-lysyl(20)-[histone H4] + S-adenosyl-L-homocysteine  (generic compartment 1)
   Genes: set-4;tag-337;C32D5.5

109. mnxr171661
   a cytidine in tRNA + (S)-S-adenosyl-L-methionine ⇌ a 5-methylcytidine in tRNA + S-adenosyl-L-homocysteine  (generic compartment 1)
   Genes: nsun-4;Y39G10AR.21

110. mnxr171665
   a cytidine in rRNA + (S)-S-adenosyl-L-methionine ⇌ a 5-methylcytidine in rRNA + S-adenosyl-L-homocysteine  (generic compartment 1)
   Genes: nsun-4;Y39G10AR.21

111. mnxr194630
   (S)-S-adenosyl-L-methionine + a cytidine in 26S rRNA ⇌ S-adenosyl-L-homocysteine + a 5-methylcytidine in 26S rRNA  (generic compartment 1)
   Genes: nsun-1;nol-1;nol-2;W07E6.1 or nsun-5;Y53F4B.4

112. mnxr194696, EC 2.1.1.56
   (S)-S-adenosyl-L-methionine + a 5'-end (5'-triphosphoguanosine)-(ribonucleoside) in mRNA ⇌ S-adenosyl-L-homocysteine + a 5'-end (N(7)-methyl 5'-triphosphoguanosine)-ribonucleoside in mRNA  (generic compartment 1)
   Genes: tag-72;C25A1.3

113. mnxr194699, EC 2.1.1.57
   (S)-S-adenosyl-L-methionine + a 5'-end (N(7)-methyl 5'-triphosphoguanosine)-ribonucleoside in mRNA ⇌ S-adenosyl-L-homocysteine + a 5'-end (N(7)-methyl 5'-triphosphoguanosine)-(2'-O-methyl-ribonucleoside) in mRNA  (generic compartment 1)
   Genes: cmtr-1

114. mnxr194425, EC 3.6.1.59
   a 5'-end diphospho-ribonucleoside in mRNA + N(7)-methyl-GMP ⇌ a 5'-end (N(7)-methyl 5'-triphosphoguanosine)-ribonucleoside in mRNA + H2O  (generic compartment 1)
   Genes: dcs-1;hsl-1;Y113G7A.9

115. mnxr171594
   carboxymethyluridine(34) in tRNA + 5'-deoxyadenosine + CoA + L-methionine ⇌ uridine(34) in tRNA + (S)-S-adenosyl-L-methionine + acetyl-CoA + H2O  (generic compartment 1)
   Genes: elpc-3;ZK863.3

116. mnxr165721, EC 2.3.1.108
   L-lysyl-[alpha-tubulin] + acetyl-CoA ⇌ N(6)-acetyl-L-lysyl-[alpha-tubulin] + CoA  (generic compartment 1)
   Genes: mec-17;F57H12.7 or atat-2;W06B11.1

117. mnxr169516, EC 2.3.1.255
   N-terminal glycyl-[protein] + acetyl-CoA ⇌ N-terminal N(alpha)-acetylglycyl-[protein] + CoA  (generic compartment 1)
   Genes: daf-31;K07H8.3

118. mnxr169517, EC 2.3.1.255
   N-terminal N(alpha)-acetyl-L-alanyl-[protein] + CoA ⇌ N-terminal L-alanyl-[protein] + acetyl-CoA  (generic compartment 1)
   Genes: daf-31;K07H8.3

119. mnxr169518, EC 2.3.1.255
   N-terminal L-seryl-[protein] + acetyl-CoA ⇌ N-terminal N(alpha)-acetyl-L-seryl-[protein] + CoA  (generic compartment 1)
   Genes: daf-31;K07H8.3

120. mnxr169519, EC 2.3.1.255
   N-terminal L-valyl-[protein] + acetyl-CoA ⇌ N-terminal N(alpha)-acetyl-L-valyl-[protein] + CoA  (generic compartment 1)
   Genes: daf-31;K07H8.3

121. mnxr169520, EC 2.3.1.255
   N-terminal L-cysteinyl-[protein] + acetyl-CoA ⇌ N-terminal N(alpha)-acetyl-L-cysteinyl-[protein] + CoA  (generic compartment 1)
   Genes: daf-31;K07H8.3

122. mnxr169521, EC 2.3.1.255
   N-terminal L-threonyl-[protein] + acetyl-CoA ⇌ N-terminal N(alpha)-acetyl-L-threonyl-[protein] + CoA  (generic compartment 1)
   Genes: daf-31;K07H8.3

123. mnxr169684
   a cytidine in 18S rRNA + acetyl-CoA + ATP + H2O ⇌ an N(4)-acetylcytidine in 18S rRNA + ADP + CoA + phosphate  (generic compartment 1)
   Genes: nath-10;F55A12.8

124. mnxr170157
   a cytidine in tRNA + acetyl-CoA + ATP + H2O ⇌ an N(4)-acetylcytidine in tRNA + ADP + CoA + phosphate  (generic compartment 1)
   Genes: nath-10;F55A12.8

125. mnxr194321
   acetyl-CoA + S-(2-aminoethyl)-L-cysteine ⇌ S-(2-acetamidoethyl)-L-cysteine + H(+) + CoA  (generic compartment 1)
   Genes: D2023.4

126. mnxr194322
   acetyl-CoA + O-(2-aminoethyl)-L-serine ⇌ O-(2-acetamidoethyl)-L-serine + H(+) + CoA  (generic compartment 1)
   Genes: D2023.4

127. mnxr194323
   acetyl-CoA + S-(2-aminoethyl)-homocysteine ⇌ S-(2-acetamidoethyl)-homocysteine + H(+) + CoA  (generic compartment 1)
   Genes: D2023.4

128. mnxr189440, EC 1.1.99.2
   AH2 + 2-oxoglutarate ⇌ A + (S)-2-hydroxyglutarate  (generic compartment 1)
   Genes: lhgd-1

129. mnxr170278
   4-O-(ADP-D-ribosyl)-L-aspartyl-[protein] + nicotinamide ⇌ L-aspartyl-[protein] + NAD(+)  (generic compartment 1)
   Genes: parp-1;pme-1;Y71F9AL.18 or parp-2;pme-2;E02H1.4 or tank-1;pme-5;ZK1005.1

130. mnxr171068
   L-glutamyl-[protein] + NAD(+) ⇌ 5-O-(ADP-D-ribosyl)-L-glutamyl-[protein] + nicotinamide  (generic compartment 1)
   Genes: parp-1;pme-1;Y71F9AL.18 or parp-2;pme-2;E02H1.4 or tank-1;pme-5;ZK1005.1

131. mnxr171576
   a 5'-end phospho-ribonucleoside in mRNA + NAD(+) ⇌ a 5'-end NAD(+)-phospho-ribonucleoside in mRNA + H2O  (generic compartment 1)
   Genes: dom-3;F54C1.2

132. mnxr171575
   a 5'-end NAD(+)-phospho-ribonucleoside in mRNA + H2O ⇌ a 5'-end phospho-adenosine-phospho-ribonucleoside in mRNA + beta-nicotinamide D-ribonucleotide  (generic compartment 1)
   Genes: ndx-9;F13H10.2

133. mnxr166820, EC 2.3.1.n7
   a 1-acyl-sn-glycero-3-phosphoethanolamine + an acyl-CoA ⇌ a 1,2-diacyl-sn-glycero-3-phosphoethanolamine + CoA  (generic compartment 1)
   Genes: mboa-6;R155.1

134. mnxr166110, EC 4.1.1.65
   a 1,2-diacyl-sn-glycero-3-phospho-L-serine ⇌ a 1,2-diacyl-sn-glycero-3-phosphoethanolamine + CO2  (generic compartment 1)
   Genes: psd-1;B0361.5

135. mnxr166839, EC 2.3.1.n6
   a 1,2-diacyl-sn-glycero-3-phospho-L-serine + CoA ⇌ an acyl-CoA + a 1-acyl-sn-glycero-3-phospho-L-serine  (generic compartment 1)
   Genes: mboa-6;R155.1

136. mnxr167047
   a 1,2-diacyl-sn-glycero-3-phospho-(1D-myo-inositol) + CoA ⇌ a 2-acyl-sn-glycero-3-phospho-D-myo-inositol + an acyl-CoA  (generic compartment 1)
   Genes: bus-18;F55A11.5

137. mnxr166866
   1-octadecanoyl-2-acyl-sn-glycero-3-phospho-1D-myo-inositol + CoA ⇌ octadecanoyl-CoA + a 2-acyl-sn-glycero-3-phospho-D-myo-inositol  (generic compartment 1)
   Genes: bus-18;F55A11.5

138. mnxr166041, EC 1.14.19.1
   2 [Fe(II)-cytochrome b5] + octadecanoyl-CoA + O2 ⇌ 2 [Fe(III)-cytochrome b5] + (9Z)-octadecenoyl-CoA + 2 H2O  (generic compartment 1)
   Genes: fat-6;VZK822L.1 or fat-7;F10D2.9

139. mnxr166432, EC 1.14.19.6
   2 [Fe(II)-cytochrome b5] + (9Z)-octadecenoyl-CoA + O2 ⇌ 2 [Fe(III)-cytochrome b5] + (9Z,12Z)-octadecadienoyl-CoA + 2 H2O  (generic compartment 1)
   Genes: fat-2;W02A2.1

140. mnxr167217
   2 [Fe(II)-cytochrome b5] + (5Z,8Z,11Z,14Z)-eicosatetraenoyl-CoA + O2 ⇌ 2 [Fe(III)-cytochrome b5] + (5Z,8Z,11Z,14Z,17Z)-eicosapentaenoyl-CoA + 2 H2O  (generic compartment 1)
   Genes: fat-1;Y67H2A.8

141. mnxr167221
   2 [Fe(II)-cytochrome b5] + (8Z,11Z,14Z)-eicosatrienoyl-CoA + O2 ⇌ 2 [Fe(III)-cytochrome b5] + (8Z,11Z,14Z,17Z)-eicosatetraenoyl-CoA + 2 H2O  (generic compartment 1)
   Genes: fat-1;Y67H2A.8

142. mnxr167233
   2 [Fe(II)-cytochrome b5] + hexadecanoyl-CoA + O2 ⇌ 2 [Fe(III)-cytochrome b5] + (9Z)-hexadecenoyl-CoA + 2 H2O  (generic compartment 1)
   Genes: fat-5;W06D12.3 or fat-6;VZK822L.1 or fat-7;F10D2.9

143. mnxr167234
   2 [Fe(II)-cytochrome b5] + (11E)-octadecenoyl-CoA + O2 ⇌ 2 [Fe(III)-cytochrome b5] + (9Z,11E)-octadecadienoyl-CoA + 2 H2O  (generic compartment 1)
   Genes: fat-6;VZK822L.1 or fat-7;F10D2.9

144. mnxr167235
   2 [Fe(II)-cytochrome b5] + tetradecanoyl-CoA + O2 ⇌ 2 [Fe(III)-cytochrome b5] + (9Z)-tetradecenoyl-CoA + 2 H2O  (generic compartment 1)
   Genes: fat-5;W06D12.3

145. mnxr167238
   2 [Fe(II)-cytochrome b5] + heptadecanoyl-CoA + O2 ⇌ 2 [Fe(III)-cytochrome b5] + (9Z)-heptadecenoyl-CoA + 2 H2O  (generic compartment 1)
   Genes: fat-5;W06D12.3 or fat-6;VZK822L.1 or fat-7;F10D2.9

146. mnxr167239
   2 [Fe(II)-cytochrome b5] + pentadecanoyl-CoA + O2 ⇌ 2 [Fe(III)-cytochrome b5] + (9Z)-pentadecenoyl-CoA + 2 H2O  (generic compartment 1)
   Genes: fat-5;W06D12.3

147. mnxr167808
   2 [Fe(II)-cytochrome b5] + (7Z,10Z,13Z,16Z)-docosatetraenoyl-CoA + O2 ⇌ 2 [Fe(III)-cytochrome b5] + (7Z,10Z,13Z,16Z,19Z)-docosapentaenoyl-CoA + 2 H2O  (generic compartment 1)
   Genes: fat-1;Y67H2A.8

148. mnxr168127
   2 [Fe(II)-cytochrome b5] + (9Z)-tetradecenoyl-CoA + O2 ⇌ 2 [Fe(III)-cytochrome b5] + (9Z,12Z)-tetradecadienoyl-CoA + 2 H2O  (generic compartment 1)
   Genes: fat-2;W02A2.1

149. mnxr168128
   2 [Fe(II)-cytochrome b5] + (6Z,9Z,12Z)-octadecatrienoyl-CoA + O2 ⇌ 2 [Fe(III)-cytochrome b5] + (6Z,9Z,12Z,15Z)-octadecatetraenoyl-CoA + 2 H2O  (generic compartment 1)
   Genes: fat-1;Y67H2A.8 or fat-2;W02A2.1

150. mnxr168130
   2 [Fe(II)-cytochrome b5] + (9Z)-pentadecenoyl-CoA + O2 ⇌ 2 [Fe(III)-cytochrome b5] + (9Z,12Z)-pentadecadienoyl-CoA + 2 H2O  (generic compartment 1)
   Genes: fat-2;W02A2.1